De Novo Triacylglycerol Biosynthesis TG(22:0/i-19:0/20:0) (SMP0036691, PW037593)

Organism: Homo sapiens
Category: Metabolic

Summary:
A triglyceride (TG, triacylglycerol, TAG, or triacylglyceride) is an ester derived from glycerol and three fatty acids. Triglycerides are the main constituents of body fat in humans and other animals, as well as vegetable fat. They are also present in the blood to enable the bidirectional transference of adipose fat and blood glucose from the liver, and are a major component of human skin oils. (Wikipedia) De novo biosynthesis of triglycerides is also known as the phosphatidic acid pathway, and it is mainly associated with the liver and adipose tissue. All membrane-localized enzymes are coloured dark green in the image. First, dihydroxyacetone phosphate (or glycerone phosphate) from glycolysis is used by the cytosolic enzyme glycerol-3-phosphate dehydrogenase [NAD(+)] to synthesize sn-glycerol 3-phosphate. Second, the mitochondrial outer membrane enzyme glycerol-3-phosphate acyltransferase esterifies an acyl-group to the sn-1 position of sn-glycerol 3-phosphate to form 1-acyl-sn-glycerol 3-phosphate (lysophosphatidic acid or LPA). The next three steps are localized to the endoplasmic reticulum membrane. The enzyme 1-acyl-sn-glycerol-3-phosphate acyltransferase converts LPA into phosphatidic acid (1,2-diacyl-sn-glycerol 3-phosphate) by esterifying an acyl-group to the sn-2 position of the glycerol backbone. Next, magnesium-dependent phosphatidate phosphatase catalyzes the conversion of phosphatidic acid into diacylglycerol. Last, the enzyme diacylglycerol O-acyltransferase synthesizes triacylglycerol from diacylglycerol and a fatty acyl-CoA.

Proteins:
Glycerol-3-phosphate acyltransferase 1, mitochondrial (GPAM, Q9HCL2); Glycerol-3-phosphate dehydrogenase [NAD(+)], cytoplasmic (GPD1, P21695); 1-acyl-sn-glycerol-3-phosphate acyltransferase alpha (AGPAT1, Q99943); Diacylglycerol O-acyltransferase 1 (DGAT1, O75907); Phosphatidate phosphatase LPIN1 (LPIN1, Q14693)

Metabolites:
Coenzyme A; DG(22:0/i-19:0/0:0); Dihydroxyacetone phosphate; Docosanoyl-CoA; Eicosanoyl-CoA; Glycerol 3-phosphate; Hydrogen Ion; Isononadecanoyl-CoA; LPA(22:0/0:0); NAD; NADH; PA(22:0/i-19:0); Phosphate; TG(22:0/i-19:0/20:0); Water

Reactions:
1. NADH + Dihydroxyacetone phosphate + Hydrogen Ion => NAD + Glycerol 3-phosphate; catalyst: Glycerol-3-phosphate dehydrogenase [NAD(+)], cytoplasmic (GPD1)
2. Docosanoyl-CoA + Glycerol 3-phosphate => Coenzyme A + LPA(22:0/0:0); catalyst: Glycerol-3-phosphate acyltransferase 1, mitochondrial (GPAM)
3. Isononadecanoyl-CoA + LPA(22:0/0:0) => Coenzyme A + PA(22:0/i-19:0); catalyst: 1-acyl-sn-glycerol-3-phosphate acyltransferase alpha (AGPAT1)
4. Water + PA(22:0/i-19:0) => DG(22:0/i-19:0/0:0) + Phosphate; catalyst: Phosphatidate phosphatase LPIN1 (LPIN1)
5. Eicosanoyl-CoA + DG(22:0/i-19:0/0:0) => Coenzyme A + TG(22:0/i-19:0/20:0); catalyst: Diacylglycerol O-acyltransferase 1 (DGAT1)

Linked pathways:
Glycolysis via Dihydroxyacetone phosphate

References:
PMID 18238778, PMID 21873652, PMID 16214399, PMID 8944226, PMID 24549054, PMID 7772607, PMID 14702039, PMID 17974005